# Phenazine biosynthesis - Burkholderia sp. PAMC 28687
KEGG pathway bui00405
Organism: Burkholderia sp. PAMC 28687 (Prokaryotes > Bacteria > Betaproteobacteria > Burkholderia)
Genes are placed on KEGG's reference pathway by orthology. The organism may not use every step.
Class: Metabolism > Biosynthesis of other secondary metabolites

## Reactions
  (5S,6S)-6-Amino-5-hydroxycyclohexa-1,3-diene-1-carboxylate <=> (1R,6S)-6-Amino-5-oxocyclohex-2-ene-1-carboxylate (R09707, EC 5.3.3.17). Catalysed by trans-2,3-dihydro-3-hydroxyanthranilate isomerase: AX768_07580.
  Chorismate => Anthranilate. Chorismate + L-Glutamine <=> Anthranilate + Pyruvate + L-Glutamate (R00986, EC 4.1.3.27). Catalysed by anthranilate synthase component I: AX768_13340; anthranilate synthase component II: AX768_13475.
